53436.3 (emmamglass/PATHGENN): D-Glutamine and D-glutamate metabolism
Organism: Treponema pallidum subsp. endemicum
3 reactions and 3 genes.
The model file names no subsystems; reactions are grouped by the subsystem or pathway that their identifiers have in BiGG, VMH, KEGG or MetaCyc, so a group may be only a fragment of its pathway.
Gene identifiers with a prefix, such as tpc:TPECDC2_0341, appear to be sequence matches in KEGG and can belong to other species.

reaction | equation | compartment | EC | gene rule | PMID
rxn02286_c: UDP-N-acetylmuramate:L-alanine ligase (ADP-forming) | ATP + L-Alanine + UDP-MurNAc -> ADP + Phosphate + H+ + UDP-N-acetylmuramoyl-L-alanine | cytosol | 6.3.2.8 | tpc:TPECDC2_0341 | -
rxn02008_c: UDP-N-acetylmuramoyl-L-alanine:D-glutamate ligase(ADP-forming) | UDP-N-acetylmuramoyl-L-alanine + D-Glutamate + ATP -> UDP-N-acetylmuramoyl-L-alanyl-D-glutamate + ADP + Phosphate + H+ | cytosol | 6.3.2.9 | tpc:TPECDC2_0903 | -
rxn00193_c: Glutamate Racemase | L-Glutamate <-> D-Glutamate | cytosol | 5.1.1.3 | tpa:TP_0406 | -